One subsystem of bin79.mdl (vicru93/Community-scale-metabolic-modelling-in-AD), a genome-scale metabolic model of an organism or community that the file does not name: 5 reactions and 8 genes.
The model file names no subsystems; reactions are grouped by the subsystem or pathway that their identifiers have in BiGG, VMH, KEGG or MetaCyc, so a group may be only a fragment of its pathway.

1. 2-methyl-4-amino-5-hydroxymethylpyrimidine-diphosphate:4-methyl-5-(2-phosphoethyl)-thiazole 2-methyl-4-aminopyridine-5-methenyltransferase, EC 2.5.1.3
   4-Methyl-5--2-phosphoethyl-thiazole + 4-Amino-2-methyl-5-diphosphomethylpyrimidine -> PPi + Thiamine phosphate  (cytosol)
   Genes: bin79.fa_assembly.RAST.CDS.965_mRNA and bin79.fa_assembly.RAST.CDS.965

2. ATP:thiamine diphosphotransferase, EC 2.7.6.2
   ATP + Thiamin -> AMP + TPP + H+  (cytosol)
   Genes: bin79.fa_assembly.RAST.CDS.817 and bin79.fa_assembly.RAST.CDS.817_mRNA

3. 1-Deoxy-D-xylulose-5-phosphate pyruvate-lyase (carboxylating), EC 2.2.1.7
   Pyruvate + H+ + Glyceraldehyde3-phosphate -> CO2 + 1-deoxy-D-xylulose5-phosphate  (cytosol)
   Genes: bin79.fa_assembly.RAST.CDS.1128_mRNA and bin79.fa_assembly.RAST.CDS.1128

4. thiamine-phosphate diphosphorylase, EC 2.5.1.3
   2 H+ + 4-Amino-2-methyl-5-diphosphomethylpyrimidine + 2-(2-Carboxy-4-methylthiazol-5-yl)ethyl phosphate -> CO2 + PPi + Thiamine phosphate  (cytosol)
   Genes: bin79.fa_assembly.RAST.CDS.965_mRNA and bin79.fa_assembly.RAST.CDS.965

5. thiC (gene name), EC 4.1.99.17
   S-Adenosyl-L-methionine + AIR -> Formate + L-Methionine + H+ + CO + 4-Amino-5-phosphomethyl-2-methylpyrimidine + 5'-Deoxyadenosine  (cytosol)
   Genes: bin79.fa_assembly.RAST.CDS.964_mRNA and bin79.fa_assembly.RAST.CDS.964

Genes: bin79.fa_assembly.RAST.CDS.965_mRNA, bin79.fa_assembly.RAST.CDS.965, bin79.fa_assembly.RAST.CDS.817, bin79.fa_assembly.RAST.CDS.817_mRNA, bin79.fa_assembly.RAST.CDS.1128_mRNA, bin79.fa_assembly.RAST.CDS.1128, bin79.fa_assembly.RAST.CDS.964_mRNA, bin79.fa_assembly.RAST.CDS.964

Subsystem: Thiamine metabolism